Glycine, serine and threonine metabolism in an organism or community that the file does not name
Subsystem of 1496.32583.PATRIC.KEGGprot.bhi (csbl/cdifficile_diet_interactions), a genome-scale metabolic model of an organism or community that the file does not name. It holds 20 reactions and 34 genes.
The model file names no subsystems; reactions are grouped by the subsystem or pathway that their identifiers have in BiGG, VMH, KEGG or MetaCyc, so a group may be only a fragment of its pathway.
Identifiers like bfd:NCTC4823_03395 are KEGG genes, often of other species, which seem to stand in for this genome's matching genes.

- Ectoine + H2O <=> (2S)-2-acetamido-4-aminobutanoate in the cytosol. R09800 (EC 3.5.4.44), encoded by bfd:NCTC4823_03395 or bco:Bcell_3360 or keb:GXN75_13265.
- NAD + 3-Phosphoglycerate <=> 3-Phosphonooxypyruvate + NADH + H+ in the cytosol. Phosphoglycerate Dehydrogenase (EC 1.1.1.95), encoded by cdf:CD630_09950 or cck:Ccar_16965 or jpo:G7058_10180.
- Glyoxalate + L-Glutamate <=> 2-Oxoglutarate + Glycine in the cytosol. Glycine Transaminase (EC 2.6.1.4, 2.6.1.44), encoded by pas:Pars_1870 or cex:CSE_12940.
- L-Aspartate4-semialdehyde + L-Glutamate <=> L-2,4-Diaminobutyrate + 2-Oxoglutarate in the cytosol. L-2,4-diaminobutyrate:2-oxoglutarate 4-aminotransferase (EC 2.6.1.-, 2.6.1.76), encoded by pbh:AAW51_2718 or thk:CCZ27_04215 or masy:DPH57_09155.
- Glyoxalate + L-Serine <=> Hydroxypyruvate + Glycine in the cytosol. Serine--Glyoxylate Aminotransferase (EC 2.6.1.45), encoded by pas:Pars_1870 or cex:CSE_12940.
- L-Serine + Tetrahydrofolate <=> H2O + Glycine + 5-10-Methylenetetrahydrofolate in the cytosol. 5,10-Methylenetetrahydrofolate:glycine hydroxymethyltransferase (EC 2.1.2.1), encoded by cdf:CD630_28340 or cdf:CD630_27260.
- L-Allothreonine <=> Glycine + Acetaldehyde in the cytosol. Rxn0-5234.M.Chlamyexp.L-Allo-Threonine (EC 4.1.2.48, 4.1.2.49, 4.1.2.5), encoded by lacy:A4V08_14015 or cdc:CD196_2431.
- L-Threonine <=> Glycine + Acetaldehyde in the cytosol. Threonine Aldolase (EC 4.1.2.5), encoded by lacy:A4V08_14015 or cdc:CD196_2431.
- Pyruvate + L-Serine <=> L-Alanine + Hydroxypyruvate in the cytosol. Serine--Pyruvate Aminotransferase (EC 2.6.1.51), encoded by pas:Pars_1870 or cex:CSE_12940.
- D-Serine => NH3 + Pyruvate in the cytosol. D-Serine Ammonia-Lyase (EC 4.3.1.18), encoded by vfu:vfu_A02214.
- Creatine + H2O => Urea + Sarcosine in the cytosol. Creatine amidinohydrolase (EC 3.5.3.3), encoded by apm:HIMB5_00002710 or cfn:CFAL_02435.
- L-Homoserine + ATP => O-Phospho-L-homoserine + ADP + H+ in the cytosol. ATP:L-homoserine O-phosphotransferase (EC 2.7.1.39), encoded by hsw:Hsw_PA0101 or cdf:CD630_21190.
- H2O + O-Phospho-L-homoserine => Phosphate + L-Threonine in the cytosol. O-Phospho-L-homoserine phospho-lyase (adding water) (EC 4.2.3.1, 4.2.99.2), encoded by nko:Niako_4376 or cdf:CD630_21180.
- NAD + L-Threonine <=> L-2-Amino-acetoacetate + NADH + H+ in the cytosol. L-Threonine:NAD+ oxidoreductase (EC 1.1.1.103), encoded by fek:C1H87_02770.
- phosphoserine + H2O => Phosphate + L-Serine in the cytosol. L-O-Phosphoserine phosphohydrolase (EC 3.1.3.3), encoded by pdc:CDIF630_02014 or fpl:Ferp_0598.
- L-Serine => NH3 + Pyruvate in the cytosol. L-Serine Ammonia-Lyase (EC 4.2.1.13, 4.3.1.17, 4.3.1.19), encoded by cdf:CD630_32220 or cdf:CD630_25140.
- ATP + L-Aspartate <=> ADP + 4-Phospho-L-aspartate in the cytosol. Aspartate Kinase (EC 2.7.2.4), encoded by cdf:CD630_20540 or cdc:CD196_1185.
- 4-Phospho-L-aspartate + NADPH + H+ <=> NADP + Phosphate + L-Aspartate4-semialdehyde in the cytosol. Aspartate-Semialdehyde Dehydrogenase (EC 1.2.1.11), encoded by kci:CKCE_0405 or cdf:CD630_32240.
- NAD + L-Homoserine <=> NADH + H+ + L-Aspartate4-semialdehyde in the cytosol. Homoserine Dehydrogenase (EC 1.1.1.3), encoded by cfu:CFU_2457 or cdf:CD630_11660 or cdf:CD630_15800.
- NADP + L-Homoserine <=> NADPH + H+ + L-Aspartate4-semialdehyde in the cytosol. Homoserine Dehydrogenase (EC 1.1.1.3), encoded by cfu:CFU_2457 or cdf:CD630_11660 or cdf:CD630_15800.

Genes: bfd:NCTC4823_03395, bco:Bcell_3360, keb:GXN75_13265, pbh:AAW51_2718, thk:CCZ27_04215, masy:DPH57_09155, cdf:CD630_09950, cck:Ccar_16965, jpo:G7058_10180, cdf:CD630_32220, cdf:CD630_25140, pas:Pars_1870, cex:CSE_12940, cdf:CD630_28340, cdf:CD630_27260, vfu:vfu_A02214, fek:C1H87_02770, apm:HIMB5_00002710, cfn:CFAL_02435, hsw:Hsw_PA0101, cdf:CD630_21190, pdc:CDIF630_02014, fpl:Ferp_0598, lacy:A4V08_14015, cdc:CD196_2431, kci:CKCE_0405, cdf:CD630_32240, nko:Niako_4376, cdf:CD630_21180, cdf:CD630_20540, cdc:CD196_1185, cfu:CFU_2457, cdf:CD630_11660, cdf:CD630_15800